One subsystem of bin_9_metaspades (gzampieri/coco_paper), a genome-scale metabolic model of an organism or community that the file does not name: 14 reactions and 12 genes.
The model file names no subsystems; reactions are grouped by the subsystem or pathway that their identifiers have in BiGG, VMH, KEGG or MetaCyc, so a group may be only a fragment of its pathway.

- S-Adenosyl-L-methionine + H+ => S-Adenosylmethioninamine + CO2 in the cytosol. Adenosylmethionine decarboxylase (EC 4.1.1.50), encoded by bin_9_metaspades__9_51.
- S-Adenosylmethioninamine + Putrescine => 5-Methylthioadenosine + H+ + Spermidine in the cytosol. Spermidine synthase (EC 2.5.1.16), encoded by bin_9_metaspades__9_50.
- 5-Methylthioadenosine + H2O => 5-Methylthio-D-ribose + Adenine in the cytosol. Methylthioadenosine nucleosidase (EC 3.2.2.9), encoded by bin_9_metaspades__12_33.
- H2O + L-Prolinylglycine => Glycine + L-Proline in the cytosol. Aminopeptidase (pro-gly), encoded by bin_9_metaspades__19_34 or bin_9_metaspades__1_89.
- L-Arginine + H+ => Agmatine + CO2 in the cytosol. Arginine decarboxylase (EC 4.1.1.19), encoded by bin_9_metaspades__42_3.
- 2 ATP + L-Glutamine + H2O + Bicarbonate => 2 ADP + Carbamoyl phosphate + L-Glutamate + 2 H+ + Phosphate in the cytosol. Carbamoyl-phosphate synthase (glutamine-hydrolysing) (EC 6.3.5.5), encoded by bin_9_metaspades__26_27 or bin_9_metaspades__75_5.
- Acetyl-CoA + L-Glutamate => N-Acetyl-L-glutamate + CoA + H+ in the cytosol. N-acetylglutamate synthase (EC 2.3.1.1), no gene assigned.
- H+ + Ornithine => CO2 + Putrescine in the cytosol. Ornithine Decarboxylase (EC 4.1.1.17), encoded by bin_9_metaspades__42_3.
- 2-Oxoglutarate + Putrescine => 4-Aminobutanal + L-Glutamate in the cytosol. Putrescine Transaminase (EC 2.6.1.82), encoded by bin_9_metaspades__12_23.
- 2-Oxoglutarate + Ornithine => L-Glutamate + L-Glutamate 5-semialdehyde in the cytosol. Ornithine transaminase (EC 2.6.1.13), encoded by bin_9_metaspades__12_23 or bin_9_metaspades__2_67.
- L-Glutamate 5-semialdehyde => 1-Pyrroline-5-carboxylate + H+ + H2O in the cytosol. L-glutamate 5-semialdehyde dehydratase (spontaneous), spontaneous (no gene).
- 1-Pyrroline-5-carboxylate + 2 H2O + NAD+ => L-Glutamate + H+ + NADH in the cytosol. 1-pyrroline-5-carboxylate dehydrogenase (EC 1.5.1.12), encoded by bin_9_metaspades__51_1.
- H2O + NAD+ + Succinic semialdehyde => 2 H+ + NADH + Succinate in the cytosol. Succinate-semialdehyde dehydrogenase (NAD) (EC 1.2.1.24), encoded by bin_9_metaspades__49_10.
- Ornithine => Ammonium + L-Proline in the cytosol. Ornithine cyclodeaminase (EC 4.3.1.12), no gene assigned.

Genes: bin_9_metaspades__9_51, bin_9_metaspades__19_34, bin_9_metaspades__1_89, bin_9_metaspades__42_3, bin_9_metaspades__26_27, bin_9_metaspades__75_5, bin_9_metaspades__12_33, bin_9_metaspades__12_23, bin_9_metaspades__2_67, bin_9_metaspades__51_1, bin_9_metaspades__9_50, bin_9_metaspades__49_10

Subsystem: Arginine and proline metabolism